# Purine Ribonucleosides Degradation (SMP0503000)

Organism: Escherichia coli 042
Category: Metabolite Pathway / Metabolic
Propagated by homology from SMP0002088

## Summary
Purine ribonucleoside degradation leads to the production of alpha-D-ribose-1-phosphate. Xanthosine is transported into the cytosol through a xapB. Once in the cytosol xanthosine interacts with phosphate through a xanthosine phosphorylase resulting in the release of a xanthine and a alpha-D-ribose-1-phosphate. Adenosine is transported through a nupC or a nupG transporter, once inside the cytosol it can either react with a phosphate through a adenosine phosphorylase resultin in the release of a adenine and an alpha-D-ribose-1-phosphate. Adenosine reacts with water and hydrogen ion through a adenosine deaminase resulting in the release of ammonium and inosine. Inosine reacts with phosphate through a inosine phosphorylase resulting in the release of a hypoxanthine and an alpha-D-ribose-1-phosphate. Guanosine reacts with a phosphate through a guanosine phosphorylase resulting in the release of a guanine and a alpha-D-ribose-1-phosphate.

## References
PMID 1714590, PMID 7610040, PMID 9278503, PMID 16738553, PMID 6396164, PMID 3886014, PMID 6324103, PMID 1998686, PMID 9097039, PMID 7559336, PMID 17151449, PMID 15808857, PMID 3311747